Anaplerotic Reactions in Methylocystis bryophila
Subsystem of iXL608_Methylocystis bryophila (xinlia/GEM_iXL608), a genome-scale metabolic model of Methylocystis bryophila. It holds 3 reactions and 6 genes.
The model file names no subsystems; reactions are grouped by the subsystem or pathway that their identifiers have in BiGG, VMH, KEGG or MetaCyc, so a group may be only a fragment of its pathway.

1. Malic enzyme (NADP) (ME2), EC 1.1.1.40
   L-Malate + NADP+ => CO2 + NADPH + Pyruvate  (cytosol)
   Genes: DSM21852_03460 or DSM21852_03670 or DSM21852_31760
   Rhea 18253, 18254; KEGG R00216; MetaNetX MNXR101443

2. Phosphoenolpyruvate carboxylase (PPC), EC 4.1.1.31
   CO2 + H2O + Phosphoenolpyruvate => H+ + Oxaloacetate + Phosphate  (cytosol)
   Genes: DSM21852_20560 or DSM21852_26680
   Rhea 23072, 23073; KEGG R00345; MetaNetX MNXR103096

3. Phosphoenolpyruvate carboxykinase (PPCK), EC 4.1.1.49
   ATP + Oxaloacetate => ADP + CO2 + Phosphoenolpyruvate  (cytosol)
   Genes: DSM21852_23450
   Rhea 18617, 18618; KEGG R00341; MetaNetX MNXR103099

Genes: DSM21852_03460, DSM21852_03670, DSM21852_31760, DSM21852_20560, DSM21852_26680, DSM21852_23450